One subsystem of blankName (QuantitativeBiology/ai-hackathon-humangem), a genome-scale metabolic model of Homo sapiens: 125 reactions and 151 genes.

reaction | equation | compartment | EC | gene rule | PMID
MAR03965 | dUDP + H2O -> dUMP + H+ + Pi | cytosol | 3.6.1.23 | DUT | -
ATP:dUMP phosphotransferase | ADP + dUDP <-> ATP + dUMP | cytosol | 2.7.4.9 | DTYMK | -
ATP diphosphohydrolase (diphosphate-forming) | ATP + H2O -> AMP + H+ + PPi | mitochondria | 3.6.1.19 | ITPA | -
ADP phosphohydrolase | ADP + H2O -> AMP + H+ + Pi | extracellular | 3.6.1.5 | ENTPD1 or ENTPD3 or ENTPD8 | 11278936
ATP:CMP phosphotransferase | ADP + CDP <-> ATP + CMP | mitochondria | 2.7.4.14 | CMPK2 | 10462544, 11912132, 132087, 7581800, 8867780
ATP:thymidine 5'-phosphotransferase | ATP + thymidine -> ADP + dTMP + H+ | cytosol | 2.7.1.21 | TK1 | 1063125, 14519855, 3457791
UTP phosphohydrolase | H2O + UTP -> H+ + Pi + UDP | extracellular | 3.6.1.39, 3.6.1.5 | ENTPD1 or ENTPD3 or ENTPD8 | 15652174, 16752921, 17095758
ATP:adenosine 5'-phosphotransferase | adenosine + ATP -> ADP + AMP + H+ | mitochondria | - | ADK or DCK | -
GTP phosphohydrolase | GTP + H2O -> GDP + H+ + Pi | extracellular | 3.6.5.1, 3.6.5.2, 3.6.5.3, 3.6.5.4, 3.6.5.5, 3.6.5.6 | ENTPD2 or DNM2 or DNM1L or EEF1A2 or DNM1 or ENTPD1 or EFL1 or EEF1A1 or GFM2 or EEF2 or ENTPD3 or GFM1 or CANT1 or TUFM or ENTPD5 or ENTPD8 or ENTPD4 or ENTPD6 or DNM3 | 15652174, 16752921, 17095758
ATP:cytidine 5'-phosphotransferase | ATP + cytidine -> ADP + CMP + H+ | cytosol | 2.7.1.48 | UCK1 or UCK2 or UCKL1 | 132087, 64250
ATP:sulfate adenylyltransferase | ATP + H+ + sulfate -> adenylyl sulfate + PPi | cytosol | 2.7.7.4 | PAPSS1 or PAPSS2 | 10679223
ATP:adenylylsulfate 3'-phosphotransferase | adenylyl sulfate + ATP -> ADP + H+ + PAPS | cytosol | 2.7.1.25 | PAPSS1 or PAPSS2 | 10679223, 11931637
IDP phosphohydrolase | H2O + IDP -> H+ + IMP + Pi | extracellular | 3.6.1.5, 3.6.1.6 | ENTPD2 or ENTPD1 or ENTPD3 or CANT1 or ENTPD5 or ENTPD8 or ENTPD4 or ENTPD6 | 15652174, 16752921, 17095758
5,6-dihydrouracil:NAD+ oxidoreductase | 5,6-Dihydrouracil + NAD+ <-> H+ + NADH + uracil | cytosol | 1.3.1.1 | - | 1260500
deoxyuridine:orthophosphate 2-deoxy-D-ribosyltransferase | 2-deoxy-D-ribose-1-phosphate + uracil <-> deoxyuridine + Pi | cytosol | 2.4.2.3 | UPP2 or UPP1 | 14038100, 14156740, 6198074, 7838140
ATP:deoxyuridine 5'-phosphotransferase | ATP + deoxyuridine -> ADP + dUMP + H+ | cytosol | 2.7.1.21 | TK1 | 1063125, 16630572, 3457791
ATP:thymidine 5'-phosphotransferase | ATP + thymidine -> ADP + dTMP + H+ | mitochondria | 2.7.1.21 | TK2 | 1063125, 14519855, 3457791
dCDP nucleotidohydrolase | dCDP + H2O -> dCMP + H+ + Pi | cytosol | 3.6.1.12 | DCTPP1 | 6121703
dCMP aminohydrolase | dCMP + H2O -> dUMP + NH3 | cytosol | 3.5.4.12 | DCTD | 8448179
MAR08450 | dCDP + dGDP <-> dCMP + dGTP | cytosol | 2.7.4.14 | CMPK1 | -
MAR08452 | 2 dCDP <-> dCMP + dCTP | cytosol | 2.7.4.14 | CMPK1 | -
MAR08454 | dADP + dCDP <-> dATP + dCMP | cytosol | 2.7.4.14 | CMPK1 | -
MAR07802 | 2 dADP <-> dAMP + dATP | cytosol | 2.7.4.3 | AK5 | -
MAR07869 | dADP + UDP <-> dATP + UMP | cytosol | 2.7.4.14 | CMPK1 | -
MAR08469 | CDP + dADP <-> CMP + dATP | cytosol | 2.7.4.14 | CMPK1 | -
MAR07863 | CDP + UDP <-> CTP + UMP | cytosol | 2.7.4.14 | CMPK1 | -
MAR08463 | CDP + dCDP <-> CTP + dCMP | cytosol | 2.7.4.14 | CMPK1 | -
MAR08465 | 2 CDP <-> CMP + CTP | cytosol | 2.7.4.14 | CMPK1 | -
MAR08456 | dCDP + UDP <-> dCMP + UTP | cytosol | 2.7.4.14 | CMPK1 | -
MAR08461 | dCDP + GDP <-> dCMP + GTP | cytosol | 2.7.4.3 | AK5 | -
MAR07865 | 2 UDP <-> UMP + UTP | cytosol | 2.7.4.14 | CMPK1 | -
MAR07867 | GDP + UDP <-> GTP + UMP | cytosol | 2.7.4.14 | CMPK1 | -
MAR07871 | dCDP + UDP <-> dCTP + UMP | cytosol | 2.7.4.14 | CMPK1 | -
MAR08471 | CDP + dCDP <-> CMP + dCTP | cytosol | 2.7.4.14 | CMPK1 | -
MAR07873 | dGDP + UDP <-> dGTP + UMP | cytosol | 2.7.4.14 | CMPK1 | -
MAR08448 | CDP + dGDP <-> CMP + dGTP | cytosol | 2.7.4.14 | CMPK1 | -
MAR08467 | CDP + UDP <-> CMP + UTP | cytosol | 2.7.4.14 | CMPK1 | -
ATP:deoxyguanosine 5'-phosphotransferase | ATP + deoxyguanosine -> ADP + dGMP + H+ | mitochondria | 2.7.1.113 | DGUOK | 15748706
MAR08481 | dADP + dGDP <-> dATP + dGMP | mitochondria | - | - | -
ATP:deoxyadenosine 5'-phosphotransferase | ATP + deoxyadenosine -> ADP + dAMP + H+ | cytosol | 2.7.1.76 | ADA | 11812127, 202960
10-formyltetrahydrofolate:5'-phosphoribosylglycinamide formyltransferase | 10-formyl-THF + GAR -> H+ + N-formyl-GAR + THF | cytosol | 2.1.2.2 | GART | 11381136, 4084560, 9265631
Guanosine aminohydrolase | guanosine + H2O -> NH3 + xanthosine | cytosol | 3.5.4.15 | - | 10348987, 14725335
MAR07162 | Pi + RNA -> 0.18 ADP + 0.3 CDP + 0.34 GDP + 0.18 UDP | cytosol | 2.7.7.8 | (POLR3G or POLR3GL) and (PAPOLA or PAPOLG or TENT2 or PAPOLB) and (TUT7 or TUT4 or TUT1) and POLR2J and POLR3B and POLR2B and POLR3E and POLR1H and POLR1A and POLR2E and POLRMT and POLR2F and POLR3H and POLR2C and POLR2I and MTPAP and POLR1B and POLR3F and POLR1E and POLR2D and POLR2K and POLR3A and POLR3K and POLR2H and POLR2G and POLR3D and POLR1C and POLR2L and POLR2A and POLR3C and POLR1D | -
MAR03967 | CDP + GDP <-> CMP + GTP | cytosol | 2.7.4.14 | CMPK1 | -
ATP:CMP phosphotransferase | ADP + CDP <-> ATP + CMP | cytosol | 2.7.4.14, 2.7.4.25 | CMPK1 | 10462544, 11912132, 132087, 7581800, 8867780
MAR07164 | H2O + RNA -> 0.18 AMP + 0.3 CMP + 0.34 GMP + H+ + 0.18 UMP | cytosol | 3.1.11.2 | (RAD1 and RAD9A) or TREX2 or TREX1 | -
adenosine 5'-monophosphate phosphohydrolase | AMP + H2O -> adenosine + Pi | lysosome | 3.1.3.5 | NT5C2 or NT5C1A or NT5C3A or NT5C or NT5E or NT5C3B or NT5C1B or NT5M | -
uridine 5'-monophosphate phosphohydrolase | H2O + UMP -> Pi + uridine | lysosome | 3.1.3.5 | NT5C2 or NT5C1A or NT5C3A or NT5C or NT5E or NT5C3B or NT5C1B or NT5M | -
cytidine-5'-monophosphate phosphohydrolase | CMP + H2O -> cytidine + Pi | lysosome | 3.1.3.5 | NT5C2 or NT5C1A or NT5C3A or NT5C or NT5E or NT5C3B or NT5C1B or NT5M | -
thymidylate 5'-phosphohydrolase | dTMP + H2O -> Pi + thymidine | lysosome | 3.1.3.- | NT5C2 or NT5C1A or NT5C3A or NT5C or NT5E or NT5C3B or NT5C1B or NT5M | -
guanosine 5'-monophosphate phosphohydrolase | GMP + H2O -> guanosine + Pi | lysosome | 3.1.3.5 | NT5C2 or NT5C1A or NT5C3A or NT5C or NT5E or NT5C3B or NT5C1B or NT5M | -
MAR07800 | ADP + GDP <-> AMP + GTP | cytosol | 2.7.4.3 | AK5 | -
MAR07801 | ADP + GDP <-> AMP + GTP | mitochondria | 2.7.4.10 | AK3 | -
MAR07866 | 2 UDP <-> UMP + UTP | nucleus | 2.7.4.14 | CMPK1 | -
MAR07864 | CDP + UDP <-> CTP + UMP | nucleus | 2.7.4.14 | CMPK1 | -
nucleoside-triphosphate:RNA nucleotidyltransferase (DNA-directed) | 0.18 ATP + 0.3 CTP + 0.34 GTP + 0.18 UTP -> PPi + RNA | nucleus | 2.7.7.6, 2.7.7.19, 2.7.7.52 | (POLR3G or POLR3GL) and (PAPOLA or PAPOLG or TENT2 or PAPOLB) and (TUT7 or TUT4 or TUT1) and POLR2J and POLR3B and POLR2B and POLR3E and POLR1H and POLR1A and POLR2E and POLRMT and POLR2F and POLR3H and POLR2C and POLR2I and MTPAP and POLR1B and POLR3F and POLR1E and POLR2D and POLR2K and POLR3A and POLR3K and POLR2H and POLR2G and POLR3D and POLR1C and POLR2L and POLR2A and POLR3C and POLR1D | -
ATP:CDP phosphotransferase | ADP + CTP <-> ATP + CDP | nucleus | 2.7.4.6 | NME1 or NME2 | -
MAR08449 | CDP + dGDP <-> CMP + dGTP | nucleus | 2.7.4.14 | CMPK1 | -
Deoxynucleoside triphosphate:DNA deoxynucleotidyltransferase | 0.3 dATP + 0.2 dCTP + 0.2 dGTP + 0.3 dTTP -> DNA + PPi | nucleus | 2.7.7.7 | (POLE4 and POLE3) or (POLD1 and POLD3 and POLD2 and POLD4) or (POLA2 and POLA1) or (POLA2 and POLD1 and POLD3 and POLE2 and POLA1 and POLD2 and POLE4 and POLE3 and POLD4 and POLE) or REV3L or POLQ or POLB or POLI or RFC5 or TENT4A or POLK or POLM or POLN or POLG or POLL or POLH or POLG2 | -
MAR07163 | DNA + H2O -> 0.3 dAMP + 0.2 dCMP + 0.2 dGMP + 0.3 dTMP + H+ | nucleus | 3.1.11.2 | (RAD1 and RAD9A) or TREX2 or TREX1 | -
MAR08451 | dCDP + dGDP <-> dCMP + dGTP | nucleus | 2.7.4.14 | CMPK1 | -
MAR08453 | 2 dCDP <-> dCMP + dCTP | nucleus | 2.7.4.14 | CMPK1 | -
MAR08455 | dADP + dCDP <-> dATP + dCMP | nucleus | 2.7.4.14 | CMPK1 | -
MAR07870 | dADP + UDP <-> dATP + UMP | nucleus | 2.7.4.14 | CMPK1 | -
ATP:dADP phosphotransferase | ADP + dATP <-> ATP + dADP | nucleus | 2.7.4.6 | NME1 or NME2 | -
MAR08470 | CDP + dADP <-> CMP + dATP | nucleus | 2.7.4.14 | CMPK1 | -
MAR07868 | GDP + UDP <-> GTP + UMP | nucleus | 2.7.4.14 | CMPK1 | -
MAR07872 | dCDP + UDP <-> dCTP + UMP | nucleus | 2.7.4.14 | CMPK1 | -
ATP:dCDP phosphotransferase | ADP + dCTP <-> ATP + dCDP | nucleus | 2.7.4.6 | NME1 or NME2 | -
MAR08457 | dCDP + UDP <-> dCMP + UTP | nucleus | 2.7.4.14 | CMPK1 | -
ATP:dCMP phosphotransferase | ADP + dCDP <-> ATP + dCMP | nucleus | 2.7.4.14 | CMPK1 | -
MAR08460 | CDP + dCDP <-> CTP + dCMP | nucleus | 2.7.4.14 | CMPK1 | -
MAR08466 | 2 CDP <-> CMP + CTP | nucleus | 2.7.4.14 | CMPK1 | -
MAR08462 | dCDP + GDP <-> dCMP + GTP | nucleus | 2.7.4.14 | CMPK1 | -
ATP:deoxycitidine 5'-phosphotransferase | ADP + dCMP + H+ <-> ATP + deoxycytidine | nucleus | 2.7.1.74 | DCK | -
MAR08479 | dCMP + H+ + UDP <-> deoxycytidine + UTP | nucleus | 2.7.1.74 | DCK | -
deoxycytidine aminohydrolase | deoxycytidine + H2O -> deoxyuridine + NH3 | nucleus | 3.5.4.5 | AICDA | -
ATP:UDP phosphotransferase | ADP + UTP <-> ATP + UDP | nucleus | 2.7.4.6 | NME1 or NME2 | -
MAR08468 | CDP + UDP <-> CMP + UTP | nucleus | 2.7.4.14 | CMPK1 | -
MAR08472 | CDP + dCDP <-> CMP + dCTP | nucleus | 2.7.4.14 | CMPK1 | -
MAR07874 | dGDP + UDP <-> dGTP + UMP | nucleus | 2.7.4.14 | CMPK1 | -
ATP:dGDP phosphotransferase | ADP + dGTP <-> ATP + dGDP | nucleus | 2.7.4.6 | NME1 or NME2 | -
ATP:UMP phosphotransferase | ADP + UDP <-> ATP + UMP | nucleus | 2.7.4.14 | CMPK1 | -
ATP:CMP phosphotransferase | ADP + CDP <-> ATP + CMP | nucleus | 2.7.4.14 | CMPK1 | -
MAR08464 | CDP + GDP <-> CMP + GTP | nucleus | 2.7.4.14 | CMPK1 | -
ATP:UMP phosphotransferase | ADP + UDP <-> ATP + UMP | mitochondria | 2.7.4.14 | CMPK2 | -
uridine 5'-monophosphate phosphohydrolase | H2O + UMP -> Pi + uridine | mitochondria | - | NT5C2 or NT5C1A or NT5C3A or NT5C or NT5E or NT5C3B or NT5C1B or NT5M | -
ATP:dIDP phosphotransferase | ADP + dITP <-> ATP + dIDP | cytosol | 2.7.4.6 | NME3 or NME4 or NME7 or NME6 or NME1 or NME2 | -
MAR07879 | dITP + H2O -> dIMP + H+ + PPi | cytosol | 3.6.1.19 | ITPA | -
MAR07880 | dIMP + H2O -> deoxyinosine + Pi | cytosol | 3.1.3.- | NT5C | -
ATP:dIDP phosphotransferase | ADP + dITP <-> ATP + dIDP | nucleus | 2.7.4.6 | NME1 or NME2 | -
ATP:GDP phosphotransferase | ADP + GTP <-> ATP + GDP | nucleus | 2.7.4.6 | NME1 or NME2 | -
ATP:UDP phosphotransferase | ADP + UTP <-> ATP + UDP | mitochondria | 2.7.4.6 | NME3 or NME4 or NME7 or AK9 or NME6 or NME1 or NME2 | -
ATP:dTDP phosphotransferase | ADP + dTTP <-> ATP + dTDP | mitochondria | 2.7.4.6 | NME3 or NME4 or NME7 or AK9 or NME6 or NME1 or NME2 | -
ATP:dTDP phosphotransferase | ADP + dTTP <-> ATP + dTDP | nucleus | 2.7.4.6 | NME1 or NME2 | -
ATP:dUDP phosphotransferase | ADP + dUTP <-> ATP + dUDP | nucleus | 2.7.4.6 | NME1 or NME2 | -
ATP:dCDP phosphotransferase | ADP + dCTP <-> ATP + dCDP | mitochondria | 2.7.4.6 | NME3 or NME4 or NME7 or AK9 or NME6 or NME1 or NME2 | -
ATP:IDP phosphotransferase | ADP + ITP <-> ATP + IDP | nucleus | 2.7.4.6 | NME1 or NME2 | -
ATP:dIDP phosphotransferase | ADP + dITP <-> ATP + dIDP | mitochondria | 2.7.4.6 | NME3 or NME4 or NME7 or AK9 or NME6 or NME1 or NME2 | -
ATP:IDP phosphotransferase | ADP + ITP <-> ATP + IDP | mitochondria | 2.7.4.6 | NME3 or NME4 or NME7 or AK9 or NME6 or NME1 or NME2 | -
Guanosine 3',5'-cyclic phosphate 5'-nucleotidohydrolase | cGMP + H2O -> GMP + H+ | nucleus | 3.1.4.35 | PDE4A or PDE8A or PDE6C or PDE4C or PDE10A or PDE8B or PDE4D or PDE1A or PDE1B or PDE11A or PDE6A or PDE6B or PDE5A or PDE6H or PDE3B or PDE1C or PDE9A or PDE7B or PDE3A or PDE4B or PDE6G or PDE2A or PDE7A | -
Guanosine 3',5'-cyclic phosphate 5'-nucleotidohydrolase | cGMP + H2O -> GMP + H+ | Golgi apparatus | 3.1.4.17 | PDE4A or PDE8A or PDE6C or PDE4C or PDE10A or PDE8B or PDE4D or PDE1A or PDE1B or PDE11A or PDE6A or PDE6B or PDE5A or PDE6H or PDE3B or PDE1C or PDE9A or PDE7B or PDE3A or PDE4B or PDE6G or PDE2A or PDE7A | -
adenosine 3',5'-phosphate 5'-nucleotidohydrolase | cAMP + H2O -> AMP + H+ | Golgi apparatus | 3.1.4.17 | PDE4A or PDE8A or PDE6C or PDE4C or PDE10A or PDE8B or PDE4D or PDE1A or PDE1B or PDE11A or PDE6A or PDE6B or PDE5A or PDE6H or PDE3B or PDE1C or PDE9A or PDE7B or PDE3A or PDE4B or PDE6G or PDE2A or PDE7A | -
ADP-glucose glucose-1-phosphohydrolase | ADP-glucose + H2O -> AMP + glucose-1-phosphate + 2 H+ | cytosol | 3.6.1.13 | NUDT5 or ADPRM or NUDT9 | -
ADPmannose sugarphosphohydrolase | ADP-mannose + H2O -> AMP + 2 H+ + mannose-1-phosphate | cytosol | 3.6.1.13 | NUDT5 or ADPRM or NUDT9 | -
ATP:cytidine 5'-phosphotransferase | ATP + cytidine -> ADP + CMP + H+ | mitochondria | - | UCK1 or UCK2 or UCKL1 | -
Cytidine aminohydrolase | cytidine + H2O -> NH3 + uridine | nucleus | 3.5.4.5 | AICDA | -
deoxyadenosine aminohydrolase | deoxyadenosine + H2O -> deoxyinosine + NH3 | extracellular | 3.5.4.4 | ADA | -
ATP diphosphohydrolase (phosphate-forming) | ATP + 2 H2O -> AMP + 2 H+ + 2 Pi | extracellular | 3.6.1.5, 3.6.1.6, 3.6.1.42 | ENTPD2 or ENTPD1 or ENTPD3 or CANT1 or ENTPD5 or ENTPD8 or ENTPD4 or ENTPD6 | -
ATP:deoxycitidine 5'-phosphotransferase | ADP + dCMP + H+ <-> ATP + deoxycytidine | mitochondria | - | DCK | -
NADPH:oxidized-thioredoxin oxidoreductase | H+ + NADPH + oxidized thioredoxin -> NADP+ + thioredoxin | mitochondria | 1.8.1.9 | TXNRD2 | 5553404, 5671058
dUTP nucleotidohydrolase | dUTP + H2O -> dUMP + H+ + PPi | nucleus | 3.6.1.23 | DUT | -
ATP:inosine 5'-phosphotransferase | ATP + inosine -> ADP + H+ + IMP | mitochondria | - | - | -
UDP phosphohydrolase | H2O + UDP -> H+ + Pi + UMP | Golgi apparatus | 3.6.1.6 | CANT1 or ENTPD4 or ENTPD6 | -
adenosine:phosphate alpha-D-ribosyltransferase | adenosine + Pi <-> adenine + ribose-1-phosphate | cytosol | 2.4.2.1 | PNP | -
uridine 5'-monophosphate phosphohydrolase | H2O + UMP -> Pi + uridine | extracellular | 3.1.3.5 | NT5C3A or NT5E | -
XTP pyrophosphohydrolase | H2O + XTP -> H+ + PPi + xanthosine-5-phosphate | cytosol | 3.6.1.19 | ITPA | -
Inosine 5'-triphosphate pyrophosphohydrolase | H2O + ITP -> H+ + IMP + PPi | cytosol | 3.6.1.19 | ITPA | -
2'-deoxycytidine 5'-monophosphate phosphohydrolase | dCMP + H2O -> deoxycytidine + Pi | lysosome | 3.1.3.2 | ACP2 | -
2'-deoxyadenosine 5'-monophosphate phosphohydrolase | dAMP + H2O -> deoxyadenosine + Pi | lysosome | 3.1.3.2 | ACP2 | -
2'-deoxyguanosine 5'-monophosphate phosphohydrolase | dGMP + H2O -> deoxyguanosine + Pi | lysosome | 3.1.3.2 | ACP2 | -
ADPribose Diphosphatase, Mitochondrial | H2O + ADP-ribose -> AMP + 2 H+ + ribose-5-phosphate | mitochondria | 3.6.1.13 | NUDT9 | 12427752, 12948489, 15347676
ATP:dUMP phosphotransferase | ATP + dUMP -> ADP + dUDP | mitochondria | 2.7.4.4, 2.7.4.9 | DTYMK | 13363863
ATP:deoxyuridine 5'-phosphotransferase | ATP + deoxyuridine -> ADP + dUMP + H+ | mitochondria | 2.7.1.21 | TK2 | -
2'-deoxyuridine 5'-monophosphate phosphohydrolase | dUMP + H2O -> deoxyuridine + Pi | mitochondria | 3.1.3.- | NT5C or NT5M | -

Genes: DUT, ITPA, CMPK1, DTYMK, ENTPD1, ENTPD3, ENTPD8, CMPK2, TK1, ADK, DCK, ENTPD2, DNM2, DNM1L, EEF1A2, DNM1, EFL1, EEF1A1, GFM2, EEF2, GFM1, CANT1, TUFM, ENTPD5, ENTPD4, ENTPD6, DNM3, UCK1, UCK2, UCKL1, PAPSS1, PAPSS2, TK2, DCTD, DCTPP1, DGUOK, ADA, UPP2, UPP1, GART, NT5C, NT5M, POLE4, POLE3, POLD1, POLD3, POLD2, POLD4, POLA2, POLA1, POLE2, POLE, REV3L, POLQ, POLB, POLI, RFC5, TENT4A, POLK, POLM, POLN, POLG, POLL, POLH, POLG2, POLR3G, POLR3GL, PAPOLA, PAPOLG, TENT2, PAPOLB, TUT7, TUT4, TUT1, POLR2J, POLR3B, POLR2B, POLR3E, POLR1H, POLR1A, POLR2E, POLRMT, POLR2F, POLR3H, POLR2C, POLR2I, MTPAP, POLR1B, POLR3F, POLR1E, POLR2D, POLR2K, POLR3A, POLR3K, POLR2H, POLR2G, POLR3D, POLR1C, POLR2L, POLR2A, POLR3C, POLR1D, RAD1, RAD9A, TREX2, TREX1, NT5C2, NT5C1A, NT5C3A, NT5E, NT5C3B, NT5C1B, AK5, AK3, NME3, NME4, NME7, NME6, NME1, NME2, AK9, PDE4A, PDE8A, PDE6C, PDE4C, PDE10A, PDE8B, PDE4D, PDE1A, PDE1B, PDE11A, PDE6A, PDE6B, PDE5A, PDE6H, PDE3B, PDE1C, PDE9A, PDE7B, PDE3A, PDE4B, PDE6G, PDE2A, PDE7A, NUDT5, ADPRM, NUDT9, AICDA, TXNRD2, PNP, ACP2

Subsystem: Nucleotide metabolism